MetaCyc:adenosine ribonucleotides de novo biosynthesis in an organism or community that the file does not name
Subsystem of Model Exported from COBRA Toolbox (emilpaulitz/PCM), a genome-scale metabolic model of an organism or community that the file does not name. It holds 5 reactions and 4 genes.

1. IMP_L-Aspartate ligase, EC 6.3.4.4
   Aspartate + Inosine 5-Monophosphate + Guanosine triphosphate + 2.22475 prot_G00821 => Orthophosphate + 2 H+, proton + adenylo-succinate + Guanosine diphosphate  (chloroplast)
   Genes: ATSah_0_3G52660

2. N6-(1,2-dicarboxyethyl)AMP AMP-lyase (fumarate-forming), EC 4.3.2.2
   adenylo-succinate + 1.83415 prot_G00105 => Adenosine 5-monophosphate + Fumarate  (chloroplast)
   Genes: ATSah_0_1G41330

3. ATP:AMP phosphotransferase, EC 2.7.4.3
   Adenosine 5-monophosphate + Adenosine 5-triphosphate + 0.0171976 prot_G01565 => 2 Adenosine 5-diphosphate  (chloroplast)
   Genes: ATSah_0_5G35310

4. ATP:AMP phosphotransferase (reversible), EC 2.7.4.3
   2 Adenosine 5-diphosphate + 0.0171976 prot_G01565 => Adenosine 5-monophosphate + Adenosine 5-triphosphate  (chloroplast)
   Genes: ATSah_0_5G35310

5. N6-(1,2-dicarboxyethyl)AMP AMP-lyase (fumarate-forming), EC 4.3.2.2
   adenylo-succinate + 1.85419 prot_G01190 => Adenosine 5-monophosphate + Fumarate  (chloroplast)
   Genes: ATSah_0_4G26580

Genes: ATSah_0_3G52660, ATSah_0_5G35310, ATSah_0_1G41330, ATSah_0_4G26580